Urea cycle in Salmonella enterica subsp enterica serovar Enteritidis str 62 1976
Subsystem of AGORA2 Salmonella enterica subsp enterica serovar Enteritidis str 62 1976, a genome-scale metabolic model of Salmonella enterica subsp enterica serovar Enteritidis str 62 1976, version 2.01. It holds 7 reactions and 10 genes.

- Acetyl-CoA + L-glutamate → N-acetyl-L-glutamate(2-) + CoA + H+ in the cytosol. N-acetylglutamate synthase (EC 2.3.1.1), encoded by 1079476.3.2541_1.peg.
- N(2)-acetyl-L-ornithine + H2O ⇌ Acetate + Ornithine in the cytosol. Acetylornithine deacetylase, reversible (EC 3.5.1.14, 3.5.1.16), encoded by 1079476.3.1612_10.peg or 1079476.3.2324_14.peg or 1079476.3.3978_8.peg.
- Carbamoyl phosphate + Ornithine ⇌ L-citrulline + H+ + phosphate in the cytosol. ornithine carbamoyltransferase (EC 2.1.3.3), encoded by 1079476.3.3551_21.peg or 1079476.3.3557_21.peg.
- H+ + Ornithine → CO2 + Putrescine in the cytosol. Ornithine Decarboxylase (EC 4.1.1.17), encoded by SEEE1976_RS36430 or SEEE1976_RS39255.
- S-Adenosylmethioninamine + Putrescine → 5-Methylthioadenosine + H+ + Spermidine in the cytosol. Spermidine Synthase (EC 2.5.1.16), encoded by SEEE1976_RS28780.
- 2-acetamido-5-oxopentanoate + NADP+ + phosphate ⇌ N-acetyl-L-gamma-glutamyl phosphate(3-) + H+ + NADPH in the cytosol. N-acetyl-g-glutamyl-phosphate reductase (EC 1.2.1.38), encoded by 1079476.3.770.peg.
- L-Glutamate 5-semialdehyde → 1-Pyrroline-5-carboxylate + H2O + H+ in the cytosol. L-Glutamate 5-Semialdehyde Dehydratase (Spontaneous), no gene assigned.